Transport  Nuclear in Saccharomyces cerevisiae S288C
Subsystem of Sc_iND750 (matthiaskoenig/cyfluxviz-toolbox), a genome-scale metabolic model of Saccharomyces cerevisiae S288C. It holds 23 reactions.

reaction | equation | compartment | EC | gene rule | PMID
2OHPH_5tn: 2 Octaprenyl 6 hydroxyphenol nuclear transport | 2 Octaprenyl 6 hydroxyphenol 5 repeating units [cytosol] ⇌ 2 Octaprenyl 6 hydroxyphenol 5 repeating units [nucleus] | several | - | - | -
2OMPH_5tn: 2 Octaprenyl 6 methoxyprenol nuclear transport | 2 Octaprenyl 6 methoxyphenol 5 repeating units [cytosol] ⇌ 2 Octaprenyl 6 methoxyphenol 5 repeating units [nucleus] | several | - | - | -
AHCYStn: S adenosyl L homocysteine nuclear transport | S Adenosyl L homocysteine [cytosol] ⇌ S Adenosyl L homocysteine [nucleus] | several | - | - | -
AKGt2n: 2 oxoglutarate nuclear transport via proton symport | 2 Oxoglutarate [cytosol] + H [cytosol] ⇌ 2 Oxoglutarate [nucleus] + H [nucleus] | several | - | - | -
AMETtn: S adenosyl L methionine nuclear transport | S Adenosyl L methionine [cytosol] ⇌ S Adenosyl L methionine [nucleus] | several | - | - | -
ASPt2n: aspartate nuclear transport via proton symport | L Aspartate [cytosol] + H [cytosol] ⇌ L Aspartate [nucleus] + H [nucleus] | several | - | - | -
CBASPtn: N carbomoyl L aspartate transport diffusion | N Carbamoyl L aspartate [nucleus] ⇌ N Carbamoyl L aspartate [cytosol] | several | - | - | -
CBPtn: carbamoyl phosphate nuclear transport via diffusion | Carbamoyl phosphate [cytosol] ⇌ Carbamoyl phosphate [nucleus] | several | - | - | -
CDPtn: CDP nuclear transport | CDP [cytosol] ⇌ CDP [nucleus] | several | - | - | -
CO2tn: CO2 nuclear transport via diffusion | CO2 [nucleus] ⇌ CO2 [cytosol] | several | - | - | -
DADPtn: DADP nuclear transport | dADP [cytosol] ⇌ dADP [nucleus] | several | - | - | -
DCDPtn: dCDP nuclear transport | dCDP [cytosol] ⇌ dCDP [nucleus] | several | - | - | -
DGDPtn: dGDP nuclear transport | dGDP [cytosol] ⇌ dGDP [nucleus] | several | - | - | -
DHORtn: S Dihydrooroate nuclear transport | S Dihydroorotate [cytosol] ⇌ S Dihydroorotate [nucleus] | several | - | - | -
DUMPtn: dUMP nuclear transport | dUMP [cytosol] ⇌ dUMP [nucleus] | several | - | - | -
GDPtn: GDP nuclear transport | GDP [cytosol] ⇌ GDP [nucleus] | several | - | - | -
GLNt2n: glutamine nuclear transport via proton symport | L Glutamine [cytosol] + H [cytosol] ⇌ L Glutamine [nucleus] + H [nucleus] | several | - | - | -
GLUt2n: glutamate nuclear transport via proton symport | L Glutamate [cytosol] + H [cytosol] ⇌ L Glutamate [nucleus] + H [nucleus] | several | - | - | -
H2Otn: H2O transport nuclear | H2O [nucleus] ⇌ H2O [cytosol] | several | - | - | -
PIt2n: phosphate nuclear transport via proton symport | H [cytosol] + Phosphate [cytosol] ⇌ H [nucleus] + Phosphate [nucleus] | several | - | - | -
PTD1INOtn_SC: phosphatidyl 1D myo insoitol nuclear transport yeast specific | phosphatidyl 1D myo inositol yeast specific [cytosol] ⇌ phosphatidyl 1D myo inositol yeast specific [nucleus] | several | - | - | -
PTD4INOtn_SC: phosphatidyl 1D myo 4 inositol nuclear transport yeast specific | phosphatidyl 1D myo 4 inositol yeast specific [cytosol] ⇌ phosphatidyl 1D myo 4 inositol yeast specific [nucleus] | several | - | - | -
UMPtn: UMP nuclear transport | UMP [cytosol] ⇌ UMP [nucleus] | several | - | - | -